# Cardiolipin Biosynthesis CL(i-16:0/i-16:0/22:0/i-24:0) (PW467086)

Organism: Homo sapiens
Category: Metabolic

## Description
Cardiolipin (CL) is an important component of the inner mitochondrial membrane where it constitutes about 20% of the total lipid composition. It is essential for the optimal function of numerous enzymes that are involved in mitochondrial energy metabolism (Wikipedia). Cardiolipin biosynthesis occurs mainly in the mitochondria, but there also exists an alternative synthesis route for CDP-diacylglycerol that takes place in the endoplasmic reticulum. This second route may supplement this pathway. All membrane-localized enzymes are coloured dark green in the image. First, dihydroxyacetone phosphate (or glycerone phosphate) from glycolysis is used by the cytosolic enzyme glycerol-3-phosphate dehydrogenase [NAD(+)] to synthesize sn-glycerol 3-phosphate. Second, the mitochondrial outer membrane enzyme glycerol-3-phosphate acyltransferase esterifies an acyl-group to the sn-1 position of sn-glycerol 3-phosphate to form 1-acyl-sn-glycerol 3-phosphate (lysophosphatidic acid or LPA). Third, the enzyme 1-acyl-sn-glycerol-3-phosphate acyltransferase converts LPA into phosphatidic acid (PA or 1,2-diacyl-sn-glycerol 3-phosphate) by esterifying an acyl-group to the sn-2 position of the glycerol backbone. PA is then transferred to the inner mitochondrial membrane to continue cardiolipin synthesis. Fourth, magnesium-dependent phosphatidate cytidylyltransferase catalyzes the conversion of PA into CDP-diacylglycerol. Fifth, CDP-diacylglycerol--glycerol-3-phosphate 3-phosphatidyltransferase synthesizes phosphatidylglycerophosphate (PGP). Sixth, phosphatidylglycerophosphatase and protein-tyrosine phosphatase dephosphorylates PGP to form phosphatidylglycerol (PG). Last, cardiolipin synthase catalyzes the synthesis of cardiolipin by transferring a phosphatidyl group from a second CDP-diacylglycerol to PG. It requires a divalent metal cation cofactor.

## Reactions among these elements
1. Dihydroxyacetone phosphate + NADH => Glycerol 3-phosphate + NAD; catalyst: Glycerol-3-phosphate dehydrogenase [NAD(+)], cytoplasmic (GPD1)

## Proteins
Glycerol-3-phosphate dehydrogenase [NAD(+)], cytoplasmic (GPD1, P21695); 1-Acyl-sn-glycerol-3-phosphate acyltransferase epsilon (AGPAT5, Q9NUQ2); Phosphatidate cytidylyltransferase 2 (CDS2, O95674); CDP-diacylglycerol--glycerol-3-phosphate 3-phosphatidyltransferase, mitochondrial (PGS1, Q32NB8); Phosphatidylglycerophosphatase and protein-tyrosine phosphatase 1 (PTPMT1, Q8WUK0); Cardiolipin synthase (CRLS1, Q9UJA2); Glycerol-3-phosphate acyltransferase

## Genes in the diagram
GPAM

## Metabolites
CDP-DG(i-16:0/i-16:0); Coenzyme A; Cytidine monophosphate; Cytidine triphosphate; Dihydroxyacetone phosphate; Glycerol 3-phosphate; Hydrogen Ion; Isohexadecanoyl-CoA; NAD; NADH; PG(16:0/16:0); Phosphate; Pyrophosphate; Water

## References
PMID 16678169, PMID 21173190, PMID 22409430, PMID 18238778